One subsystem of AGORA2 Enterococcus faecium E2966, a genome-scale metabolic model of Enterococcus faecium E2966, version 2.01: 5 reactions and 6 genes.

- L-malate + Nicotinamide adenine dinucleotide <-> proton + Nicotinamide adenine dinucleotide - reduced + Oxaloacetate in the cytosol. Malate Dehydrogenase (EC 1.1.1.299, 1.1.1.37), encoded by 1138923.3.1325_38.peg or 1138923.3.557_38.peg.
- ATP + Oxaloacetate -> ADP + Carbon dioxide + Phosphoenolpyruvate in the cytosol. phosphoenolpyruvate carboxykinase (EC 4.1.1.49), encoded by 1138923.3.843_20.peg or 1138923.3.844_20.peg.
- L-malate + Nicotinamide adenine dinucleotide -> Carbon dioxide + Nicotinamide adenine dinucleotide - reduced + Pyruvate in the cytosol. malic enzyme (NAD) (EC 1.1.1.38), encoded by OKM_RS15555.
- Fumarate + Ubiquinol-8 -> Ubiquinone-8 + Succinate in the cytosol. fumarate reductase (EC 1.3.99.1), no gene assigned.
- Flavin adenine dinucleotide oxidized + Succinate <-> Flavin adenine dinucleotide reduced + Fumarate in the cytosol. succinate dehydrogenase (EC 1.3.5.2), encoded by OKM_RS09750.

Subsystem: Citric acid cycle